Xylene degradation in Bartonella quintana str. Toulouse
Subsystem of 283165.4 (emmamglass/PATHGENN), a genome-scale metabolic model of Bartonella quintana str. Toulouse. It holds 4 reactions and 1 gene.
The model file names no subsystems; reactions are grouped by the subsystem or pathway that their identifiers have in BiGG, VMH, KEGG or MetaCyc, so a group may be only a fragment of its pathway.
Gene identifiers with a prefix, such as hoh:Hoch_5279, appear to be sequence matches in KEGG and can belong to other species.

reaction | equation | compartment | EC | gene rule | PMID
rxn03603_c: rxn03603 | Toluate + NADPH + O2 + H+ => 4-Methylcyclohexa-3,5-diene-1,2-cis-diol-1-carboxylic acid + NADP | cytosol | 1.14.12.- | hoh:Hoch_5279 | -
rxn03728_c: rxn03728 | o-Toluate + NADH + O2 + H+ => 1,2-Dihydroxy-6-methylcyclohexa-3,5-dienecarboxylate + NAD | cytosol | 1.14.12.- | hoh:Hoch_5279 | -
rxn03602_c: benzoate 1,2-dioxygenase | NADH + O2 + H+ + Toluate => 4-Methylcyclohexa-3,5-diene-1,2-cis-diol-1-carboxylic acid + NAD | cytosol | 1.14.12.- | hoh:Hoch_5279 | -
rxn03936_c: benzoate 1,2-dioxygenase | m-toluate + NADH + O2 + H+ => 1,2-Dihydroxy-3-methylcyclohexa-3,5-dienecarboxylate + NAD | cytosol | 1.14.12.- | hoh:Hoch_5279 | -